Nucleotide metabolism - Chlamydia pecorum P787
KEGG pathway cpec01232
Organism: Chlamydia pecorum P787 (Prokaryotes > Bacteria > Chlamydiota > Chlamydia)
Genes are placed on KEGG's reference pathway by orthology. The organism may not use every step.
Class: Pathway map

[Deoxyribonucleotide biosynthesis, ADP/GDP/CDP/UDP => dATP/dGTP/dCTP/dUTP (module M00053, complete in this genome)]
(1) ADP => dADP. dADP + Thioredoxin disulfide + H2O <=> Thioredoxin + ADP (R02017, EC 1.17.4.1). Catalysed by ribonucleoside-diphosphate reductase alpha chain: nrdA (CPE3_0750); ribonucleoside-diphosphate reductase beta chain: nrdB (CPE3_0749).
(2) dADP <=> dATP. ATP + dADP <=> ADP + dATP (R01137, EC 2.7.4.6). Catalysed by nucleoside-diphosphate kinase: ndk (CPE3_0125).
(3) New starting compound: GDP => dGDP. dGDP + Thioredoxin disulfide + H2O <=> GDP + Thioredoxin (R02019, EC 1.17.4.1). Catalysed by ribonucleoside-diphosphate reductase alpha chain: nrdA; ribonucleoside-diphosphate reductase beta chain: nrdB.
(4) dGDP <=> dGTP. ATP + dGDP <=> ADP + dGTP (R01857, EC 2.7.4.6). Catalysed by nucleoside-diphosphate kinase: ndk.
(5) New starting compound: CDP => dCDP. dCDP + Thioredoxin disulfide + H2O <=> Thioredoxin + CDP (R02024, EC 1.17.4.1). Catalysed by ribonucleoside-diphosphate reductase alpha chain: nrdA; ribonucleoside-diphosphate reductase beta chain: nrdB.
(6) dCDP <=> dCTP. ATP + dCDP <=> ADP + dCTP (R02326, EC 2.7.4.6). Catalysed by nucleoside-diphosphate kinase: ndk.
(7) New starting compound: UDP <=> dUDP. dUDP + Thioredoxin disulfide + H2O <=> Thioredoxin + UDP (R02018, EC 1.17.4.1). Catalysed by ribonucleoside-diphosphate reductase alpha chain: nrdA; ribonucleoside-diphosphate reductase beta chain: nrdB.
(8) dUDP <=> dUTP. ATP + dUDP <=> ADP + dUTP (R02331, EC 2.7.4.6). Catalysed by nucleoside-diphosphate kinase: ndk.

[Guanine ribonucleotide biosynthesis, IMP => GDP,GTP (module M00050, complete in this genome)]
(1) IMP => Xanthosine 5'-phosphate. IMP + NAD+ + H2O <=> Xanthosine 5'-phosphate + NADH + H+ (R01130, EC 1.1.1.205). Catalysed by IMP dehydrogenase: CPE3_0546.
(2) Xanthosine 5'-phosphate => GMP. ATP + Xanthosine 5'-phosphate + Ammonia <=> AMP + Diphosphate + GMP (R01230, EC 6.3.5.2). Catalysed by GMP synthase (glutamine-hydrolysing): guaA (CPE3_0547). Alternatively: ATP + Xanthosine 5'-phosphate + L-Glutamine + H2O <=> AMP + Diphosphate + GMP + L-Glutamate (R01231, EC 6.3.5.2). Catalysed by GMP synthase (glutamine-hydrolysing): guaA.
(3) GMP <=> GDP. ATP + GMP <=> ADP + GDP (R00332, EC 2.7.4.8). Catalysed by guanylate kinase: gmk (CPE3_0619).
(4) GDP <=> GTP. ATP + GDP <=> ADP + GTP (R00330, EC 2.7.4.6). Catalysed by nucleoside-diphosphate kinase: ndk.

[Pyrimidine ribonucleotide biosynthesis, UMP => UDP/UTP,CDP/CTP (module M00052, complete in this genome)]
(1) UMP <=> UDP. ATP + UMP <=> ADP + UDP (R00158, EC 2.7.4.22). Catalysed by uridylate kinase: pyrH (CPE3_0049).
(2) UDP <=> UTP. ATP + UDP <=> ADP + UTP (R00156, EC 2.7.4.6). Catalysed by nucleoside-diphosphate kinase: ndk.
(3) UTP => CTP. ATP + UTP + Ammonia <=> ADP + Orthophosphate + CTP (R00571, EC 6.3.4.2). Catalysed by CTP synthase: pyrG (CPE3_0528). Alternatively: ATP + UTP + L-Glutamine + H2O <=> ADP + Orthophosphate + CTP + L-Glutamate (R00573, EC 6.3.4.2). Catalysed by CTP synthase: pyrG.
(4) CTP <=> CDP. ATP + CDP <=> ADP + CTP (R00570, EC 2.7.4.6). Catalysed by nucleoside-diphosphate kinase: ndk.

[Pyrimidine deoxyribonucleotide biosynthesis, UDP => dTTP (module M00938, partly present)]
(1) UDP <=> dUDP. Reaction R02018 (nrdA, nrdB), as in step 7 of module M00053.
(2) dUDP <=> dUTP. Reaction R02331 (ndk), as in step 8 of module M00053.
(3) dUTP => dUMP. dUTP + H2O <=> dUMP + Diphosphate (R02100, EC 3.6.1.23). Catalysed by dUTP diphosphatase: dut (CPE3_0338).
(4) dUMP => dTMP. Reaction R02101 or R06613. No gene is listed for this step.
(5) dTMP => dTDP. ATP + dTMP <=> ADP + dTDP (R02094, EC 2.7.4.9). Catalysed by dTMP kinase: tmk (CPE3_0494).
(6) dTDP <=> dTTP. ATP + dTDP <=> ADP + dTTP (R02093, EC 2.7.4.6). Catalysed by nucleoside-diphosphate kinase: ndk.

[Adenine ribonucleotide degradation, AMP => Urate (module M00958, partly present)]
(1) AMP => IMP. Reaction R00181. No gene is listed for this step.
(2) IMP => Inosine. IMP + H2O <=> Inosine + Orthophosphate (R01126, EC 3.1.3.5). Catalysed by 5'/3'-nucleotidase: surE (CPE3_0506).
(3) From the substrate of step 1: AMP => Adenosine. AMP + H2O <=> Adenosine + Orthophosphate (R00183, EC 3.1.3.5). Catalysed by 5'/3'-nucleotidase: surE.
(4) Adenosine => Inosine. Adenosine + H2O <=> Inosine + Ammonia (R01560, EC 3.5.4.4). Catalysed by purine-nucleoside/S-methyl-5'-thioadenosine phosphorylase / adenosine deaminase: CPE3_0406.
(5) Inosine <=> Hypoxanthine. Inosine + Orthophosphate <=> Hypoxanthine + alpha-D-Ribose 1-phosphate (R01863, EC 2.4.2.1). Catalysed by purine-nucleoside/S-methyl-5'-thioadenosine phosphorylase / adenosine deaminase: CPE3_0406.
(6) Hypoxanthine => Xanthine. Reaction R01768 or R01769. No gene is listed for this step.
(7) Xanthine => Urate. Reaction R02103 or R02107. No gene is listed for this step.

[Adenine ribonucleotide biosynthesis, IMP => ADP,ATP (module M00049, partly present)]
(1) IMP => N6-(1,2-Dicarboxyethyl)-AMP. Reaction R01135. No gene is listed for this step.
(2) N6-(1,2-Dicarboxyethyl)-AMP => AMP. Reaction R01083. No gene is listed for this step.
(3) AMP <=> ADP. ATP + AMP <=> 2 ADP (R00127, EC 2.7.4.3). Catalysed by adenylate kinase: adk (CPE3_0521), adk_1 (CPE3_0720).
(4) ADP <=> ATP. ATP + NDP <=> ADP + Nucleoside triphosphate (R00331, EC 2.7.4.6). Catalysed by nucleoside-diphosphate kinase: ndk.

[Guanine ribonucleotide degradation, GMP => Urate (module M00959, partly present)]
(1) GMP => Guanosine. GMP + H2O <=> Guanosine + Orthophosphate (R01227, EC 3.1.3.5). Catalysed by 5'/3'-nucleotidase: surE.
(2) Guanosine <=> Guanine. Guanosine + Orthophosphate <=> Guanine + alpha-D-Ribose 1-phosphate (R02147, EC 2.4.2.1). Catalysed by purine-nucleoside/S-methyl-5'-thioadenosine phosphorylase / adenosine deaminase: CPE3_0406.
(3) Guanine => Xanthine. Reaction R01676. No gene is listed for this step.
(4) Xanthine => Urate. Reaction R02103 or R02107. No gene is listed for this step.

[Further reactions]
- AMP => Adenine. AMP + H2O <=> Adenine + D-Ribose 5-phosphate (R00182, EC 3.2.2.4). Catalysed by AMP nucleosidase: CPE3_0830.
- dGMP => Deoxyguanosine. dGMP + H2O <=> Deoxyguanosine + Orthophosphate (R01968, EC 3.1.3.5). Catalysed by 5'/3'-nucleotidase: surE.
- dGMP <=> dGDP. ATP + dGMP <=> ADP + dGDP (R02090, EC 2.7.4.8). Catalysed by guanylate kinase: gmk.
- UMP => Uridine. UMP + H2O <=> Uridine + Orthophosphate (R00963, EC 3.1.3.5). Catalysed by 5'/3'-nucleotidase: surE.
- CMP => Cytidine. CMP + H2O <=> Cytidine + Orthophosphate (R00511, EC 3.1.3.5). Catalysed by 5'/3'-nucleotidase: surE.
- CMP <=> CDP. ATP + CMP <=> ADP + CDP (R00512, EC 2.7.4.25). Catalysed by CMP/dCMP kinase: cmk (CPE3_0179).
- dUMP => dUDP. ATP + dUMP <=> ADP + dUDP (R02098, EC 2.7.4.9). Catalysed by dTMP kinase: tmk.
- dUMP => Deoxyuridine. dUMP + H2O <=> Deoxyuridine + Orthophosphate (R02102, EC 3.1.3.5). Catalysed by 5'/3'-nucleotidase: surE.
- dCMP => Deoxycytidine. dCMP + H2O <=> Deoxycytidine + Orthophosphate (R01664, EC 3.1.3.5). Catalysed by 5'/3'-nucleotidase: surE.
- dCMP <=> dCDP. ATP + dCMP <=> ADP + dCDP (R01665, EC 2.7.4.25). Catalysed by CMP/dCMP kinase: cmk.
- dCTP => dUTP. dCTP + H2O <=> dUTP + Ammonia (R02325, EC 3.5.4.13). Catalysed by dCTP deaminase: dcd (CPE3_0392).
- dTMP => Thymidine. dTMP + H2O <=> Thymidine + Orthophosphate (R01569, EC 3.1.3.5). Catalysed by 5'/3'-nucleotidase: surE.
- dTTP => dTMP. dTTP + H2O <=> dTMP + Diphosphate (R11323, EC 3.6.1.-). Catalysed by nucleoside triphosphate pyrophosphatase: maf (CPE3_0313).
- Adenosine <=> Adenine. Adenosine + Orthophosphate <=> Adenine + alpha-D-Ribose 1-phosphate (R01561, EC 2.4.2.1). Catalysed by purine-nucleoside/S-methyl-5'-thioadenosine phosphorylase / adenosine deaminase: CPE3_0406.
- Xanthosine 5'-phosphate => Xanthosine. Xanthosine 5'-phosphate + H2O <=> Xanthosine + Orthophosphate (R02719, EC 3.1.3.5). Catalysed by 5'/3'-nucleotidase: surE.
- UTP => UMP. UTP + H2O <=> UMP + Diphosphate (R00662, EC 3.6.1.-). Catalysed by nucleoside triphosphate pyrophosphatase: maf.
- CTP => CMP. CTP + H2O <=> CMP + Diphosphate (R00515, EC 3.6.1.-). Catalysed by nucleoside triphosphate pyrophosphatase: maf.
- XTP => Xanthosine 5'-phosphate. XTP + H2O <=> Xanthosine 5'-phosphate + Diphosphate (R02720, EC 3.6.1.66). Catalysed by XTP/dITP diphosphohydrolase: CPE3_0944.
- dIDP <=> dITP. ATP + dIDP <=> ADP + dITP (R03530, EC 2.7.4.6). Catalysed by nucleoside-diphosphate kinase: ndk.
- dITP => 2'-Deoxyinosine 5'-phosphate. dITP + H2O <=> 2'-Deoxyinosine 5'-phosphate + Diphosphate (R03531, EC 3.6.1.66). Catalysed by XTP/dITP diphosphohydrolase: CPE3_0944.
- 2'-Deoxyinosine 5'-phosphate => Deoxyinosine. 2'-Deoxyinosine 5'-phosphate + H2O <=> Deoxyinosine + Orthophosphate (R12958, EC 3.1.3.5). Catalysed by 5'/3'-nucleotidase: surE.
- IDP <=> ITP. ATP + IDP <=> ADP + ITP (R00722, EC 2.7.4.6). Catalysed by nucleoside-diphosphate kinase: ndk.
- dAMP <=> dADP. ATP + dAMP <=> ADP + dADP (R01547, EC 2.7.4.3). Catalysed by adenylate kinase: adk, adk_1.
- dAMP => Deoxyadenosine. dAMP + H2O <=> Deoxyadenosine + Orthophosphate (R02088, EC 3.1.3.5). Catalysed by 5'/3'-nucleotidase: surE.

[Modules complete in this genome]
- Guanine ribonucleotide biosynthesis, IMP => GDP,GTP (M00050)
- Pyrimidine ribonucleotide biosynthesis, UMP => UDP/UTP,CDP/CTP (M00052)
- Deoxyribonucleotide biosynthesis, ADP/GDP/CDP/UDP => dATP/dGTP/dCTP/dUTP (M00053)
